filtered-Reactions.tbl (DriesClose/Validation-PaRMMoSaHN): adenosine nucleotides degradation II
Organism: an organism or community that the file does not name
11 reactions and 1 gene.

reaction | equation | compartment | EC | gene rule | PMID
rxn01138_c0: Adenosine:phosphate alpha-D-ribosyltransferase | Phosphate + Adenosine ⇌ Adenine + Ribose 1-phosphate | cytosol | 2.4.2.1 | OCPOBL_15865 | -
rxn01859_c0: Deoxyadenosine:orthophosphate ribosyltransferase | Phosphate + Deoxyadenosine ⇌ Adenine + deoxyribose-1-phosphate | cytosol | 2.4.2.1 | OCPOBL_15865 | -
rxn01446_c0: Deoxyguanosine:orthophosphate ribosyltransferase | Phosphate + Deoxyguanosine ⇌ Guanine + deoxyribose-1-phosphate | cytosol | 2.4.2.1 | OCPOBL_15865 | -
rxn01548_c0: guanosine:phosphate alpha-D-ribosyltransferase | Phosphate + Guanosine ⇌ Ribose 1-phosphate + Guanine | cytosol | 2.4.2.1 | OCPOBL_15865 | -
rxn01358_c0: inosine:phosphate alpha-D-ribosyltransferase | Phosphate + Inosine ⇌ Ribose 1-phosphate + HYXN | cytosol | 2.4.2.1 | OCPOBL_15865 | -
rxn01985_c0: Deoxyinosine:orthophosphate ribosyltransferase | Phosphate + Deoxyinosine ⇌ HYXN + deoxyribose-1-phosphate | cytosol | 2.4.2.1 | OCPOBL_15865 | -
rxn01799_c0: deoxyuridine:orthophosphate 2-deoxy-D-ribosyltransferase | Phosphate + Deoxyuridine ⇌ Uracil + deoxyribose-1-phosphate | cytosol | 2.4.2.1 | OCPOBL_15865 | -
rxn01684_c0: purine-nucleoside:phosphate ribosyltransferase | Phosphate + Nebularine ⇌ Ribose 1-phosphate + Purine | cytosol | 2.4.2.1 | OCPOBL_15865 | -
rxn01646_c0: N-Ribosylnicotinamide:orthophosphate ribosyltransferase | Phosphate + N-Ribosylnicotinamide → H+ + Ribose 1-phosphate + Nicotinamide | cytosol | 2.4.2.1 | OCPOBL_15865 | -
rxn01647_c0: Nicotinate D-ribonucleoside:orthophosphate ribosyltransferase | Phosphate + Nicotinate D-ribonucleoside → H+ + Ribose 1-phosphate + Niacin | cytosol | 2.4.2.1 | OCPOBL_15865 | -
rxn01649_c0: Xanthosine:orthophosphate ribosyltransferase | Phosphate + Xanthosine → Ribose 1-phosphate + XAN | cytosol | 2.4.2.1 | OCPOBL_15865 | -